Starch and sucrose metabolism in Enterococcus faecium VAN 335
Subsystem of AGORA2 Enterococcus faecium VAN 335, a genome-scale metabolic model of Enterococcus faecium VAN 335, version 2.01. It holds 9 reactions and 12 genes.

- cellobiose + Water -> 2 D-glucose in the cytosol. 1,4-beta-D-Glucan glucohydrolase (EC 3.2.1.21), encoded by SKW_RS05550 or SKW_RS15105 or SKW_RS07500 or SKW_RS16030 or SKW_RS08905.
- Water + alpha-Methyl-D-glucoside <-> D-glucose + methanol in the cytosol. beta-glucosidase (methyl-alpha-D-glucoside) (EC 3.2.1.21), encoded by SKW_RS05550 or SKW_RS15105 or SKW_RS16030 or SKW_RS07500 or SKW_RS08905.
- Water + beta-Methylglucoside <-> D-glucose + methanol in the cytosol. beta-glucosidase (EC 3.2.1.21), encoded by SKW_RS07500 or SKW_RS16030 or SKW_RS05550 or SKW_RS15105 or SKW_RS08905.
- Maltose + hydrogenphosphate <-> beta D-Glucose 1-phosphate + D-glucose in the cytosol. Maltose phosphorylase (EC 2.4.1.8), encoded by (SKW_RS16455 or SKW_RS07605 or SKW_RS08355) and (SKW_RS07605 or SKW_RS16455 or SKW_RS08355).
- hydrogenphosphate + Trehalose <-> beta D-Glucose 1-phosphate + D-glucose in the cytosol. alpha,alpha-Trehalose:orthophosphate beta-D-glucosyltransferase (EC 2.4.1.64), encoded by (SKW_RS16455 or SKW_RS07605 or SKW_RS08355) and (SKW_RS08355 or SKW_RS16455 or SKW_RS07605).
- Water + Maltose -> 2 D-glucose in the cytosol. Alpha-Glucosidase (EC 3.2.1.20), encoded by SKW_RS13425.
- Water + Maltose 6-phosphate -> D-Glucose 6-phosphate + D-glucose in the cytosol. maltose-6-phosphate hydrolase (EC 3.2.1.122), encoded by SKW_RS11230.
- Acetyl-CoA + Maltose <-> Acetyl-maltose + Coenzyme A in the cytosol. maltose O-acetyltransferase (EC 2.3.1.79), encoded by SKW_RS15475.
- Water + alpha,alpha-Trehalose 6-phosphate -> D-Glucose 6-phosphate + D-glucose in the cytosol. trehalose-6-phosphate hydrolase (EC 3.2.1.93), encoded by SKW_RS16645.

Genes: SKW_RS05550, SKW_RS15105, SKW_RS07500, SKW_RS16030, SKW_RS08905, SKW_RS13425, SKW_RS11230, SKW_RS15475, SKW_RS16455, SKW_RS07605, SKW_RS08355, SKW_RS16645